One subsystem of S81_minglc_871_04-11-2021 (andreas-wagner-uzh/community-assembly-2022), a genome-scale metabolic model of an organism or community that the file does not name: 7 reactions.
The model file names no subsystems; reactions are grouped by the subsystem or pathway that their identifiers have in BiGG, VMH, KEGG or MetaCyc, so a group may be only a fragment of its pathway.

1. dCDP nucleotidohydrolase
   H2O + dcdp -> Phosphate + dcmp  (cytosol)

2. dCMP aminohydrolase
   H2O + dcmp -> NH3 + dump  (cytosol)

3. UDP diphosphohydrolase
   H2O + udp -> Phosphate + ump  (cytosol)

4. dATP:uridine 5'-phosphotransferase
   dATP + uri -> ump + dadp  (cytosol)

5. Deoxycytidine aminohydrolase
   H2O + Deoxycytidine -> NH3 + Deoxyuridine  (cytosol)

6. dCTP aminohydrolase (dUMP-forming)
   2 H2O + dCTP -> PPi + NH3 + dump  (cytosol)

7. (S)-Dihydroorotate:(acceptor) oxidoreductase
   NAD + dhor-S <-> NADH + H+ + orot  (cytosol)

Subsystem: Pyrimidine metabolism